One subsystem of Stanieria-Cyanosphaera (paromita98/RECONSTRUCTION-OF-GENOME-SCALE-METABOLIC-MODEL), a genome-scale metabolic model of Stanieria cyanosphaera: 5 reactions and 3 genes.

1. Carbon-dioxide:ammonia ligase (ADP-forming,carbamate-phosphorylating), EC 6.3.4.16, 2.7.2.5
   H2O + CO2 + NH3 + 2 ATP → Phosphate + 3 H+ + 2 ADP + Carbamoylphosphate  (cytosol)
   Genes: NC_019748_1_2553218_2556469

2. Carbamoyl-phosphate:L-ornithine carbamoyltransferase, EC 2.1.3.3
   Carbamoylphosphate + Ornithine → Phosphate + H+ + Citrulline  (cytosol)

3. L-Citrulline:L-aspartate ligase (AMP-forming), EC 6.3.4.5
   ATP + L-Aspartate + Citrulline → PPi + 2 H+ + AMP + L-Argininosuccinate  (cytosol)
   Genes: NC_019748_1_4861279_4860083

4. 2-(Nomega-L-arginino)succinate arginine-lyase (fumarate-forming), EC 4.3.2.1
   L-Argininosuccinate ⇌ Fumarate + L-Arginine  (cytosol)
   Genes: NC_019748_1_2632650_2631298

5. L-Arginine amidinohydrolase, EC 3.5.3.1
   H2O + L-Arginine → Urea + Ornithine  (cytosol)

Genes: NC_019748_1_2553218_2556469, NC_019748_1_2632650_2631298, NC_019748_1_4861279_4860083

Subsystem: urea cycle